Ubiquinone and other terpenoid-quinone biosynthesis - Streptococcus salivarius JIM8777
KEGG pathway stj00130
Organism: Streptococcus salivarius JIM8777 (Prokaryotes > Bacteria > Bacilli > Streptococcus)
Genes are placed on KEGG's reference pathway by orthology. The organism may not use every step.
Only part of this genome's gene assignments is listed here.
Class: Metabolism > Metabolism of cofactors and vitamins

Reactions
* Phylloquinone => Phylloquinol. Phylloquinone + NADH + H+ <=> Phylloquinol + NAD+ (R03816, EC 1.6.5.2). Catalysed by NAD(P)H dehydrogenase (quinone): SALIVA_1875; NAD(P)H dehydrogenase (quinone): ytfG (SALIVA_1163).
* Menaquinone => Menaquinol. Menaquinone + H+ + NADH <=> Menaquinol + NAD+ (R02964, EC 1.6.5.2). Catalysed by NAD(P)H dehydrogenase (quinone): SALIVA_1875; NAD(P)H dehydrogenase (quinone): ytfG.
